A KEGG organism pathway
Organism: Geobacillus sp. Y4.1MC1 (Prokaryotes > Bacteria > Bacilli > Geobacillus)
Genes are placed on KEGG's reference pathway by orthology. The organism may not use every step.
Only part of this genome's gene assignments is listed here.

Reactions
  (2S)-3-Sulfolactaldehyde => (S)-3-Sulfolactate. (2S)-3-Sulfolactaldehyde + NADP+ + H2O <=> (S)-3-Sulfolactate + NADPH + H+ (R11678, EC 1.2.1.97). Catalysed by 3-sulfolactaldehyde dehydrogenase: GY4MC1_2164.
  Links (2S)-3-Sulfolactaldehyde and (S)-3-Sulfolactate. (2S)-3-Sulfolactaldehyde + NAD+ + H2O <=> (S)-3-Sulfolactate + NADH + H+ (R11677, EC 1.2.1.97). Catalysed by 3-sulfolactaldehyde dehydrogenase: GY4MC1_2164.
  (2R)-3-Sulfolactate <=> 3-Sulfopyruvate. (2R)-3-Sulfolactate + NAD+ <=> 3-Sulfopyruvate + NADH + H+ (R07136, EC 1.1.1.37). Catalysed by malate dehydrogenase: GY4MC1_0835.

The pathway described above: Sulfoquinovose metabolism - Geobacillus sp. Y4.1MC1
KEGG pathway gmc00566
